formaldehyde assimilation I (serine pathway) in an organism or community that the file does not name
Subsystem of Model Exported from COBRA Toolbox (FLAGlab/MetaPeNTACore), a genome-scale metabolic model of an organism or community that the file does not name. It holds 3 reactions and 1 gene.
The model file names no subsystems; reactions are grouped by the subsystem or pathway that their identifiers have in BiGG, VMH, KEGG or MetaCyc, so a group may be only a fragment of its pathway.

reaction | equation | compartment | EC | gene rule | PMID
RXN-2881: formaldehyde thf binding | a tetrahydrofolate + formaldehyde → H2O + a 5,10-methylenetetrahydrofolate | cytosol | - | - | -
SERINE--GLYOXYLATE-AMINOTRANSFERASE-RXN: L-Serine:glyoxylate aminotransferase | glyoxylate + L-serine ⇌ glycine + hydroxypyruvate | cytosol | 2.6.1.45 | G_PHVUL.006G029100 | -
SERINE-GLYOXYLATE-AMINOTRANSFERASE-RXN: L-Serine:glyoxylate aminotransferase | glycine + hydroxypyruvate ⇌ glyoxylate + L-serine | cytosol | 2.6.1.45 | - | -